v7_tac125_gg_growth_bounds (mdziurzynski/tac125_to_pytfa): Phenylalanine, tyrosine and tryptophan biosynthesis
Organism: an organism or community that the file does not name
18 reactions and 16 genes.
The model file names no subsystems; reactions are grouped by the subsystem or pathway that their identifiers have in BiGG, VMH, KEGG or MetaCyc, so a group may be only a fragment of its pathway.

1. Phosphoenolpyruvate:D-erythrose-4-phosphate, EC 4.1.2.15
   H2O + Phosphoenolpyruvate + D-Erythrose4-phosphate -> Phosphate + H+ + DAHP  (cytosol)
   Genes: PSHA_RS17530

2. 2-Dehydro-3-deoxy-D-arabino-heptonate 7-phosphate phosphate-lyase, EC 4.2.3.4
   DAHP -> Phosphate + H+ + 5-Dehydroquinate  (cytosol)
   Genes: PSHA_RS13355

3. 3-Dehydroquinate hydro-lyase, EC 4.2.1.10
   5-Dehydroquinate <-> H2O + 3-Dehydroshikimate  (cytosol)
   Genes: PSHA_RS01310

4. Shikimate:NADP+ 5-oxidoreductase, EC 1.1.1.282
   NADP + Shikimate <-> NADPH + H+ + 3-Dehydroshikimate  (cytosol)
   Genes: PSHA_RS00155

5. ATP:shikimate 3-phosphotransferase, EC 2.7.1.71
   ATP + Shikimate -> ADP + 3-phosphoshikimate  (cytosol)
   Genes: PSHA_RS13360

6. Phosphoenolpyruvate:3-phosphoshikimate, EC 2.5.1.19
   Phosphoenolpyruvate + 3-phosphoshikimate <-> Phosphate + H+ + 5-O--1-Carboxyvinyl-3-phosphoshikimate  (cytosol)
   Genes: PSHA_RS07005

7. 5-O-(1-Carboxyvinyl)-3-phosphoshikimate phosphate-lyase, EC 4.2.3.5
   5-O--1-Carboxyvinyl-3-phosphoshikimate -> Phosphate + H+ + Chorismate  (cytosol)
   Genes: PSHA_RS04795

8. Chorismate pyruvate-lyase (amino-accepting), EC 4.1.3.27
   L-Glutamine + Chorismate -> Pyruvate + L-Glutamate + H+ + Anthranilate  (cytosol)
   Genes: PSHA_RS06375 and PSHA_RS06370

9. N-(5-Phospho-D-ribosyl)anthranilate:pyrophosphate, EC 2.4.2.18
   PPi + N-5-phosphoribosyl-anthranilate <-> Anthranilate + PRPP  (cytosol)
   Genes: PSHA_RS06365

10. Chorismate pyruvate-lyase (amino-accepting), EC 4.1.3.27
   NH3 + Chorismate -> H2O + Pyruvate + H+ + Anthranilate  (cytosol)
   Genes: PSHA_RS06375 and PSHA_RS06370

11. Chorismate pyruvatemutase, EC 5.4.99.5
   Chorismate <-> Prephenate  (cytosol)
   Genes: AUTOCOMPLETION

12. Prephenate:NADP+ oxidoreductase(decarboxylating), EC 1.3.1.13
   NADP + Prephenate -> NADPH + CO2 + p-hydroxyphenylpyruvate  (cytosol)
   Genes: PSHA_RS04625

13. Prephenate hydro-lyase (decarboxylating), EC 4.2.1.91
   H+ + Prephenate -> H2O + CO2 + Phenylpyruvate  (cytosol)
   Genes: PSHA_RS04630

14. Prephenate:NAD+ oxidoreductase(decarboxylating), EC 1.3.1.43
   NAD + Prephenate -> NADH + CO2 + p-hydroxyphenylpyruvate  (cytosol)
   Genes: PSHA_RS04625

15. N-(5-Phospho-beta-D-ribosyl)anthranilate ketol-isomerase, EC 5.3.1.24
   N-5-phosphoribosyl-anthranilate <-> 1-(2-carboxyphenylamino)-1-deoxyribulose 5-phosphate  (cytosol)
   Genes: PSHA_RS06360

16. 1-(2-Carboxyphenylamino)-1-deoxy-D-ribulose-5-phosphate, EC 4.1.1.48
   H+ + 1-(2-carboxyphenylamino)-1-deoxyribulose 5-phosphate -> H2O + CO2 + Indoleglycerol phosphate  (cytosol)
   Genes: PSHA_RS06360

17. (1S,2R)-1-C-(indol-3-yl)glycerol 3-phosphate, EC 4.2.1.20
   Indoleglycerol phosphate <-> Glyceraldehyde3-phosphate + indol  (cytosol)
   Genes: PSHA_RS06355 and PSHA_RS06350

18. L-Serine hydro-lyase (adding indoleglycerol-phosphate), EC 4.2.1.122, 4.2.1.20
   L-Serine + indol <-> H2O + L-Tryptophan  (cytosol)
   Genes: PSHA_RS06355 and PSHA_RS06350